# Cardiolipin Biosynthesis CL(22:6(4Z,7Z,10Z,13Z,16Z,19Z)/22:6(4Z,7Z,10Z,13Z,16Z,19Z)/16:1(9Z)/16:1(9Z)) (SMP0344811)

Organism: Mus musculus
Category: Metabolite Pathway / Metabolic

## Reactions among these elements
1. Dihydroxyacetone phosphate + NADH => Glycerol 3-phosphate + NAD; catalysed by Glycerol-3-phosphate dehydrogenase [NAD(+)], cytoplasmic (Gpd1)
2. Docosahexaenoyl-CoA + Glycerol 3-phosphate => Coenzyme A + LysoPA(22:6(4Z,7Z,10Z,13Z,16Z,19Z)/0:0); catalysed by Glycerol-3-phosphate acyltransferase (Gpam)
3. LysoPA(22:6(4Z,7Z,10Z,13Z,16Z,19Z)/0:0) + Docosahexaenoyl-CoA => PA(22:6(4Z,7Z,10Z,13Z,16Z,19Z)/22:6(4Z,7Z,10Z,13Z,16Z,19Z)) + Coenzyme A; catalysed by 1-Acyl-sn-glycerol-3-phosphate acyltransferase epsilon (Agpat5)
4. Cytidine triphosphate + PA(22:6(4Z,7Z,10Z,13Z,16Z,19Z)/22:6(4Z,7Z,10Z,13Z,16Z,19Z)) => Pyrophosphate + CDP-DG(22:6(4Z,7Z,10Z,13Z,16Z,19Z)/22:6(4Z,7Z,10Z,13Z,16Z,19Z)); catalysed by Phosphatidate cytidylyltransferase 2 (Cds2)
5. CDP-DG(22:6(4Z,7Z,10Z,13Z,16Z,19Z)/22:6(4Z,7Z,10Z,13Z,16Z,19Z)) + Glycerol 3-phosphate => PGP(22:6(4Z,7Z,10Z,13Z,16Z,19Z)/22:6(4Z,7Z,10Z,13Z,16Z,19Z)) + Cytidine monophosphate; catalysed by CDP-diacylglycerol--glycerol-3-phosphate 3-phosphatidyltransferase, mitochondrial (Pgs1)

## Proteins
Glycerol-3-phosphate dehydrogenase [NAD(+)], cytoplasmic (Gpd1, P13707); Glycerol-3-phosphate dehydrogenase [NAD(+)], cytoplasmic (Gpd1, Q5DTS5); 1-Acyl-sn-glycerol-3-phosphate acyltransferase epsilon (Agpat5, Q9D1E8); 1-acyl-sn-glycerol-3-phosphate acyltransferase epsilon (Agpat5, Q8CGN6); Phosphatidate cytidylyltransferase 2 (Cds2, Q99L43); Phosphatidate cytidylyltransferase 2 (Cds2, Q6NSU1); CDP-diacylglycerol--glycerol-3-phosphate 3-phosphatidyltransferase, mitochondrial (Pgs1, Q8BHF7); CDP-diacylglycerol--glycerol-3-phosphate 3-phosphatidyltransferase, mitochondrial (Pgs1, Q8R4R7); Phosphatidylglycerophosphatase and protein-tyrosine phosphatase 1 (Ptpmt1, Q66GT5); Phosphatidylglycerophosphatase and protein-tyrosine phosphatase 1 (Ptpmt1, Q9D622); Glycerol-3-phosphate acyltransferase; Cardiolipin synthase

## Genes in the diagram
Gpam, Crls1

## Metabolites
CDP-DG(16:1(9Z)/16:1(9Z)); CDP-DG(22:6(4Z,7Z,10Z,13Z,16Z,19Z)/22:6(4Z,7Z,10Z,13Z,16Z,19Z)); Coenzyme A; Cytidine monophosphate; Cytidine triphosphate; Dihydroxyacetone phosphate; Docosahexaenoyl-CoA; Glycerol 3-phosphate; Hydrogen Ion; LysoPA(22:6(4Z,7Z,10Z,13Z,16Z,19Z)/0:0); NAD; NADH; PA(22:6(4Z,7Z,10Z,13Z,16Z,19Z)/22:6(4Z,7Z,10Z,13Z,16Z,19Z)); PG(16:0/16:0); PGP(22:6(4Z,7Z,10Z,13Z,16Z,19Z)/22:6(4Z,7Z,10Z,13Z,16Z,19Z)); Phosphate; Pyrophosphate; Water

## Description
Cardiolipin (CL) is an important component of the inner mitochondrial membrane where it constitutes about 20% of the total lipid composition. It is essential for the optimal function of numerous enzymes that are involved in mitochondrial energy metabolism (Wikipedia). Cardiolipin biosynthesis occurs mainly in the mitochondria, but there also exists an alternative synthesis route for CDP-diacylglycerol that takes place in the endoplasmic reticulum. This second route may supplement this pathway. All membrane-localized enzymes are coloured dark green in the image. First, dihydroxyacetone phosphate (or glycerone phosphate) from glycolysis is used by the cytosolic enzyme glycerol-3-phosphate dehydrogenase [NAD(+)] to synthesize sn-glycerol 3-phosphate. Second, the mitochondrial outer membrane enzyme glycerol-3-phosphate acyltransferase esterifies an acyl-group to the sn-1 position of sn-glycerol 3-phosphate to form 1-acyl-sn-glycerol 3-phosphate (lysophosphatidic acid or LPA). Third, the enzyme 1-acyl-sn-glycerol-3-phosphate acyltransferase converts LPA into phosphatidic acid (PA or 1,2-diacyl-sn-glycerol 3-phosphate) by esterifying an acyl-group to the sn-2 position of the glycerol backbone. PA is then transferred to the inner mitochondrial membrane to continue cardiolipin synthesis. Fourth, magnesium-dependent phosphatidate cytidylyltransferase catalyzes the conversion of PA into CDP-diacylglycerol. Fifth, CDP-diacylglycerol--glycerol-3-phosphate 3-phosphatidyltransferase synthesizes phosphatidylglycerophosphate (PGP). Sixth, phosphatidylglycerophosphatase and protein-tyrosine phosphatase dephosphorylates PGP to form phosphatidylglycerol (PG). Last, cardiolipin synthase catalyzes the synthesis of cardiolipin by transferring a phosphatidyl group from a second CDP-diacylglycerol to PG. It requires a divalent metal cation cofactor.

## References
PMID 3027100, PMID 3755721, PMID 3015943, PMID 1721057, PMID 16682971, PMID 16141072